One subsystem of LPlantarum (Anna-cell/mimeco), a genome-scale metabolic model of an organism or community that the file does not name: 3 reactions and 1 gene.

1. ATP:pantothenate 4'-phosphotransferase, EC 2.7.1.33
   ATP + Pantetheine -> H+ + ADP + Phosphopantetheine  (cytosol)
   Genes: WP_003641152.1
   KEGG R02971; MetaNetX MNXR95885

2. ATP:pantothenate 4'-phosphotransferase, EC 2.7.1.33
   ATP + N-Pantothenoylcysteine -> H+ + ADP + (R)-4'-Phosphopantothenoyl-L-cysteine  (cytosol)
   Genes: WP_003641152.1
   KEGG R04391; MetaNetX MNXR95866

3. ATP:pantothenate 4'-phosphotransferase, EC 2.7.1.33
   ATP + PAN -> H+ + ADP + 4-phosphopantothenate  (cytosol)
   Genes: WP_003641152.1
   KEGG R03018; MetaNetX MNXR103050

Subsystem: phosphopantothenate biosynthesis II